# Degradation of aromatic compounds - Saccharopolyspora sp. ASAGF58
KEGG pathway sacg01220
Organism: Saccharopolyspora sp. ASAGF58 (Prokaryotes > Bacteria > Actinomycetota > Saccharopolyspora)
Projected from a reference pathway through KEGG orthologs, so not all of it need apply to this organism.
Class: Pathway map

Microorganisms are known to be capable of degrading diverse chemical substances including man-made chemicals in the environment that are mostly aromatic compounds. This diagram illustrates combination patterns of reaction modules for biodegradation of aromatic compounds, consisting of three main types of ring dihydroxylation modules, followed by meta- or ortho-cleavage modules, together with an optional preprocessing module for converting methyl group to carboxyl group on the aromatic ring.

## Catechol ortho-cleavage, catechol => 3-oxoadipate (module M00568, partly present)
Step 1: Catechol => cis,cis-Muconate. Catechol + Oxygen <=> cis,cis-Muconate (R00817, EC 1.13.11.1). Catalysed by catechol 1,2-dioxygenase: catA (FDZ84_25480).
Step 2: cis,cis-Muconate => (S)-5-Oxo-2,5-dihydrofuran-2-acetate. Reaction R06989. No gene is listed for this step.
Step 3: (S)-5-Oxo-2,5-dihydrofuran-2-acetate <=> 2-Oxo-2,3-dihydrofuran-5-acetate (R06990, EC 5.3.3.4). Catalysed by muconolactone D-isomerase: catC (FDZ84_25485).
Step 4: 2-Oxo-2,3-dihydrofuran-5-acetate => 3-Oxoadipate. 2-Oxo-2,3-dihydrofuran-5-acetate + H2O <=> 3-Oxoadipate (R02991, EC 3.1.1.24). Catalysed by 3-oxoadipate enol-lactonase: FDZ84_09740, pcaD (FDZ84_34875).

## Further reactions
- 2-Hydroxymuconate <=> gamma-Oxalocrotonate (R03966, EC 5.3.2.6). Catalysed by 4-oxalocrotonate tautomerase: FDZ84_24465.
- 2-Hydroxy-5-methyl-cis,cis-muconate <=> 2-Oxo-5-methyl-cis-muconate (R05389, EC 5.3.2.6). Catalysed by 4-oxalocrotonate tautomerase: FDZ84_24465.
- trans-Cinnamate => cis-3-(3-Carboxyethenyl)-3,5-cyclohexadiene-1,2-diol. trans-Cinnamate + Oxygen + NADH + H+ <=> cis-3-(3-Carboxyethenyl)-3,5-cyclohexadiene-1,2-diol + NAD+ (R06783, EC 1.14.12.19). Catalysed by 3-phenylpropionate/trans-cinnamate dioxygenase ferredoxin reductase component: FDZ84_07950, FDZ84_25465, FDZ84_32415; 3-phenylpropionate/trans-cinnamate dioxygenase ferredoxin component: FDZ84_32420.
- 5-Carboxymethyl-2-hydroxymuconate <=> 5-Carboxy-2-oxohept-3-enedioate (R04379, EC 5.3.3.10). Catalysed by 5-carboxymethyl-2-hydroxymuconate isomerase: FDZ84_20325.
- 4-Methylcatechol => 3-Methyl-cis,cis-hexadienedioate. 4-Methylcatechol + Oxygen <=> 3-Methyl-cis,cis-hexadienedioate (R05299, EC 1.13.11.1). Catalysed by catechol 1,2-dioxygenase: catA.
- 3,4-Dihydroxybenzoate => 3-Carboxy-cis,cis-muconate. 3,4-Dihydroxybenzoate + Oxygen <=> 3-Carboxy-cis,cis-muconate (R01631, EC 1.13.11.3). Catalysed by protocatechuate 3,4-dioxygenase, beta subunit: pcaG (FDZ84_34865).
- 3-Carboxy-cis,cis-muconate => 2-Carboxy-2,5-dihydro-5-oxofuran-2-acetate. 2-Carboxy-2,5-dihydro-5-oxofuran-2-acetate <=> 3-Carboxy-cis,cis-muconate (R03307, EC 5.5.1.2). Catalysed by 3-carboxy-cis,cis-muconate cycloisomerase: pcaB (FDZ84_24970), FDZ84_34870.
- Phenol => 4-Hydroxybenzoate. 4-Hydroxybenzoate <=> Phenol + CO2 (R01238, EC 4.1.1.61). Catalysed by vanillate/4-hydroxybenzoate decarboxylase subunit C: FDZ84_22145, FDZ84_25090; flavin prenyltransferase: FDZ84_25085; vanillate/4-hydroxybenzoate decarboxylase subunit D: FDZ84_22150, FDZ84_25095.
- epsilon-Caprolactone => 6-Hydroxyhexanoic acid. epsilon-Caprolactone + H2O <=> 6-Hydroxyhexanoic acid (R03751, EC 3.1.1.83). Catalysed by epsilon-lactone hydrolase: FDZ84_29665.
- Adipate semialdehyde => Adipate. Adipate semialdehyde + NADP+ + H2O <=> Adipate + NADPH + H+ (R05099, EC 1.2.1.4). Catalysed by NADP-dependent aldehyde dehydrogenase: FDZ84_03090.
- 2-Chloromaleylacetate => 2-Maleylacetate. 2-Chloromaleylacetate + NADH <=> 2-Maleylacetate + NAD+ + Cl- (R05355, EC 1.3.1.32). Catalysed by maleylacetate reductase: FDZ84_24835.
- (4R,7R)-4-Isopropenyl-7-methyl-2-oxo-oxepanone => (3R)-6-Hydroxy-3-isopropenyl-heptanoate. (4R,7R)-4-Isopropenyl-7-methyl-2-oxo-oxepanone + H2O <=> (3R)-6-Hydroxy-3-isopropenyl-heptanoate (R06390, EC 3.1.1.83). Catalysed by epsilon-lactone hydrolase: FDZ84_29665.
- Phenylpropanoate => cis-3-(Carboxy-ethyl)-3,5-cyclo-hexadiene-1,2-diol. Phenylpropanoate + Oxygen + NADH + H+ <=> cis-3-(Carboxy-ethyl)-3,5-cyclo-hexadiene-1,2-diol + NAD+ (R06782, EC 1.14.12.19). Catalysed by 3-phenylpropionate/trans-cinnamate dioxygenase ferredoxin reductase component: FDZ84_07950, FDZ84_25465, FDZ84_32415; 3-phenylpropionate/trans-cinnamate dioxygenase ferredoxin component: FDZ84_32420.
- 2-Bromomaleylacetate => 2-Maleylacetate. 2-Bromomaleylacetate + NADH + H+ <=> 2-Maleylacetate + NAD+ + Bromide (R07781, EC 1.3.1.32). Catalysed by maleylacetate reductase: FDZ84_24835.
